One subsystem of Phenylobacterium-zucineum (paromita98/RECONSTRUCTION-OF-GENOME-SCALE-METABOLIC-MODEL), a genome-scale metabolic model of Phenylobacterium zucineum: 38 reactions and 4 genes.

1. Succinyl-CoA:acetyl-CoA C-acyltransferase, EC 2.3.1.9, 2.3.1.16
   CoA + 3-Oxoadipyl-CoA -> Acetyl-CoA + Succinyl-CoA  (cytosol)
   Genes: NC_011144_1_3651537_3652730 or NC_011144_1_438649_439815

2. acetyl-CoA:propanoyl-CoA 2-C-acetyltransferase, EC 2.3.1.9, 2.3.1.16
   Acetyl-CoA + Propionyl-CoA <-> CoA + 2-Methylacetoacetyl-CoA  (cytosol)
   Genes: NC_011144_1_3651537_3652730 or NC_011144_1_438649_439815

3. butanoyl-CoA:acetyl-CoA C-butanoyltransferase, EC 2.3.1.9, 2.3.1.16
   Acetyl-CoA + Butyryl-CoA <-> CoA + 3-Oxohexanoyl-CoA  (cytosol)
   Genes: NC_011144_1_3651537_3652730 or NC_011144_1_438649_439815

4. (S)-Hydroxyhexanoyl-CoA:NAD+ oxidoreductase, EC 1.1.1.35
   NAD + (S)-Hydroxyhexanoyl-CoA <-> H+ + NADH + 3-Oxohexanoyl-CoA  (cytosol)
   Genes: NC_011144_1_3649523_3651433

5. Octanoyl-CoA:acetyl-CoA C-acyltransferase, EC 2.3.1.9, 2.3.1.16
   Acetyl-CoA + Octanoyl-CoA <-> CoA + 3-Oxodecanoyl-CoA  (cytosol)
   Genes: NC_011144_1_3651537_3652730 or NC_011144_1_438649_439815

6. (S)-Hydroxydecanoyl-CoA:NAD+ oxidoreductase, EC 1.1.1.35
   NAD + (S)-Hydroxydecanoyl-CoA <-> H+ + NADH + 3-Oxodecanoyl-CoA  (cytosol)
   Genes: NC_011144_1_3649523_3651433

7. myristoyl-CoA:acetylCoA C-myristoyltransferase, EC 2.3.1.9, 2.3.1.16
   Acetyl-CoA + Myristoyl-CoA <-> CoA + 3-Oxopalmitoyl-CoA  (cytosol)
   Genes: NC_011144_1_3651537_3652730 or NC_011144_1_438649_439815

8. (S)-3-Hydroxyhexadecanoyl-CoA:NAD+ oxidoreductase, EC 1.1.1.35
   NAD + (S)-3-Hydroxyhexadecanoyl-CoA <-> H+ + NADH + 3-Oxopalmitoyl-CoA  (cytosol)
   Genes: NC_011144_1_3649523_3651433

9. Decanoyl-CoA:acetyl-CoA C-acyltransferase, EC 2.3.1.9, 2.3.1.16
   Acetyl-CoA + Decanoyl-CoA <-> CoA + 3-Oxododecanoyl-CoA  (cytosol)
   Genes: NC_011144_1_3651537_3652730 or NC_011144_1_438649_439815

10. (S)-3-Hydroxydodecanoyl-CoA:NAD+ oxidoreductase, EC 1.1.1.35
   NAD + (S)-3-Hydroxydodecanoyl-CoA <-> H+ + NADH + 3-Oxododecanoyl-CoA  (cytosol)
   Genes: NC_011144_1_3649523_3651433

11. Hexanoyl-CoA:acetyl-CoA C-acyltransferase, EC 2.3.1.9, 2.3.1.16
   Acetyl-CoA + Hexanoyl-CoA <-> CoA + 3-Oxooctanoyl-CoA  (cytosol)
   Genes: NC_011144_1_3651537_3652730 or NC_011144_1_438649_439815

12. (S)-Hydroxyoctanoyl-CoA:NAD+ oxidoreductase, EC 1.1.1.35
   NAD + (S)-Hydroxyoctanoyl-CoA <-> H+ + NADH + 3-Oxooctanoyl-CoA  (cytosol)
   Genes: NC_011144_1_3649523_3651433

13. rxn03796, EC 2.3.1.9, 2.3.1.16
   CoA + Benzoyl acetyl-CoA <-> H+ + Acetyl-CoA + Benzoyl-CoA  (cytosol)
   Genes: NC_011144_1_3651537_3652730 or NC_011144_1_438649_439815

14. Acyl-CoA:acetyl-CoA C-acyltransferase, EC 2.3.1.9, 2.3.1.16
   Acetyl-CoA + Acyl-CoA <-> CoA + 3-Oxoacyl-CoA  (cytosol)
   Genes: NC_011144_1_3651537_3652730 or NC_011144_1_438649_439815

15. (3S)-3-Hydroxyacyl-CoA:NAD+ oxidoreductase, EC 1.1.1.35
   NAD + (S)-3-Hydroxyacyl-CoA <-> H+ + NADH + 3-Oxoacyl-CoA  (cytosol)
   Genes: NC_011144_1_3649523_3651433

16. Lauroyl-CoA:acetyl-CoA C-acyltransferase, EC 2.3.1.9, 2.3.1.16
   Acetyl-CoA + Lauroyl-CoA <-> CoA + 3-Oxotetradecanoyl-CoA  (cytosol)
   Genes: NC_011144_1_3651537_3652730 or NC_011144_1_438649_439815

17. (S)-3-Hydroxytetradecanoyl-CoA:NAD+ oxidoreductase, EC 1.1.1.35
   H+ + NADH + 3-Oxotetradecanoyl-CoA -> NAD + (S)-3-Hydroxytetradecanoyl-CoA  (cytosol)
   Genes: NC_011144_1_3649523_3651433

18. rxn07681, EC 2.3.1.9, 2.3.1.16
   Acetyl-CoA + OPC6-CoA <-> CoA + 3-Oxo-OPC8-CoA  (cytosol)
   Genes: NC_011144_1_3651537_3652730 or NC_011144_1_438649_439815

19. rxn07680, EC 1.1.1.35
   NAD + 3-Hydroxy-OPC8-CoA <-> H+ + NADH + 3-Oxo-OPC8-CoA  (cytosol)
   Genes: NC_011144_1_3649523_3651433

20. rxn07685, EC 2.3.1.9, 2.3.1.16
   Acetyl-CoA + OPC4-CoA <-> CoA + 3-Oxo-OPC6-CoA  (cytosol)
   Genes: NC_011144_1_3651537_3652730 or NC_011144_1_438649_439815

21. rxn07684, EC 1.1.1.35
   NAD + 3-Hydroxy-OPC6-CoA <-> H+ + NADH + 3-Oxo-OPC6-CoA  (cytosol)
   Genes: NC_011144_1_3649523_3651433

22. rxn07689, EC 2.3.1.9, 2.3.1.16
   Acetyl-CoA + (+)-7-Isojasmonic acid CoA <-> CoA + 3-Oxo-OPC4-CoA  (cytosol)
   Genes: NC_011144_1_3651537_3652730 or NC_011144_1_438649_439815

23. rxn07688, EC 1.1.1.35
   NAD + 3-Hydroxy-OPC4-CoA <-> H+ + NADH + 3-Oxo-OPC4-CoA  (cytosol)
   Genes: NC_011144_1_3649523_3651433

24. rxn07727, EC 2.3.1.9, 2.3.1.16
   Acetyl-CoA + (4Z,7Z,10Z,13Z,16Z,19Z)-Docosahexaenoyl-CoA <-> CoA + (6Z,9Z,12Z,15Z,18Z,21Z)-3-Oxotetracosahexa-6,9,12,15,18,21-enoyl-CoA  (cytosol)
   Genes: NC_011144_1_3651537_3652730 or NC_011144_1_438649_439815

25. rxn07743, EC 2.3.1.9, 2.3.1.16
   Acetyl-CoA + (4Z,7Z,10Z,13Z,16Z)-Docosapentaenoyl-CoA <-> CoA + (6Z,9Z,12Z,15Z,18Z)-3-Oxotetracosapenta-6,9,12,15,18-enoyl-CoA  (cytosol)
   Genes: NC_011144_1_3651537_3652730 or NC_011144_1_438649_439815

26. 7-methyl-3-oxo-6-octenoyl-CoA:acetyl-CoA C-acyltransferase, EC 2.3.1.9, 2.3.1.16
   CoA + 7-Methyl-3-oxo-6-octenoyl-CoA <-> Acetyl-CoA + 5-Methylhex-4-enoyl-CoA  (cytosol)
   Genes: NC_011144_1_3651537_3652730 or NC_011144_1_438649_439815

27. 3-methylcrotonyl-CoA:acetyl-CoA C-acyltransferase, EC 2.3.1.9, 2.3.1.16
   CoA + 5-Methyl-3-oxo-4-hexenoyl-CoA <-> H+ + Acetyl-CoA + Dimethylacryloyl-CoA  (cytosol)
   Genes: NC_011144_1_3651537_3652730 or NC_011144_1_438649_439815

28. (S)-3-Hydroxybutanoyl-CoA:NAD+ oxidoreductase, EC 1.1.1.35
   NAD + (S)-3-Hydroxybutyryl-CoA <-> H+ + NADH + Acetoacetyl-CoA  (cytosol)
   Genes: NC_011144_1_3649523_3651433

29. 3alpha,7alpha,24-trihydroxy-5beta-cholestanoyl-CoA:NAD+ oxidoreductase, EC 1.1.1.35
   NAD + 3alpha,7alpha,24-Trihydroxy-5beta-cholestanoyl-CoA <-> H+ + NADH + 3alpha,7alpha-Dihydroxy-5beta-24-oxocholestanoyl-CoA  (cytosol)
   Genes: NC_011144_1_3649523_3651433

30. acetyl-CoA C-acyltransferase, putative / 3-ketoacyl-CoA thiolase, putative, EC 2.3.1.9, 2.3.1.16
   CoA + 3alpha,7alpha-Dihydroxy-5beta-24-oxocholestanoyl-CoA -> Propionyl-CoA + Chenodeoxyglycocholoyl-CoA  (cytosol)
   Genes: NC_011144_1_3651537_3652730 or NC_011144_1_438649_439815

31. 3alpha,7alpha,12alpha,24-tetrahydroxy-5beta-cholestanoyl-CoA:NAD+ oxidoreductase, EC 1.1.1.35
   NAD + 3alpha,7alpha,12alpha,24-Tetrahydroxy-5beta-cholestanoyl-CoA <-> H+ + NADH + 3alpha,7alpha,12alpha-Trihydroxy-5beta-24-oxocholestanoyl-CoA  (cytosol)
   Genes: NC_011144_1_3649523_3651433

32. 3alpha,7alpha,12alpha,24-tetrahydroxy-5beta-cholestanoyl-CoA:NAD+ oxidoreductase, EC 1.1.1.35
   NAD + (24R,25R)-3alpha,7alpha,12alpha,24-Tetrahydroxy-5beta-cholestan-26- oyl-CoA <-> H+ + NADH + 3alpha,7alpha,12alpha-Trihydroxy-5beta-24-oxocholestanoyl-CoA  (cytosol)
   Genes: NC_011144_1_3649523_3651433

33. (3S)-3-Hydroxyacyl-CoA:NAD+ oxidoreductase, EC 1.1.1.35
   NAD + (Hydroxymethylphenyl)succinyl-CoA <-> H+ + NADH + Benzoylsuccinyl-CoA  (cytosol)
   Genes: NC_011144_1_3649523_3651433

34. (S)-3-hydroxyacyl-CoA:NAD+ oxidoreductase, EC 1.1.1.35
   H+ + NADH + 3-Oxoadipyl-CoA -> NAD + (3S)-3-Hydroxyadipyl-CoA  (cytosol)
   Genes: NC_011144_1_3649523_3651433

35. 3-hydroxy-5-methylhex-4-enoyl-CoA:NAD+ oxidoreductase, EC 1.1.1.35
   NAD + 3-Hydroxy-5-methylhex-4-enoyl-CoA <-> H+ + NADH + 5-Methyl-3-oxo-4-hexenoyl-CoA  (cytosol)
   Genes: NC_011144_1_3649523_3651433

36. 3-hydroxyacyl-CoA dehydrogenase (3-oxooctadecanoyl-CoA), EC 1.1.1.35
   NAD + (S)-3-Hydroxyoctadecanoyl-CoA -> H+ + NADH + 3-Oxostearoyl-CoA  (cytosol)
   Genes: NC_011144_1_3649523_3651433

37. 3-ketoacyl-CoA thiolase, EC 2.3.1.9, 2.3.1.16
   CoA + 3-Oxostearoyl-CoA -> H+ + Acetyl-CoA + Palmitoyl-CoA  (cytosol)
   Genes: NC_011144_1_3651537_3652730 or NC_011144_1_438649_439815

38. 3-Hydroxy-2-methylpropanoate:NAD+ oxidoreductase, EC 1.1.1.35
   NAD + (2R)-3-hydroxy-2-methylpropanoate <-> H+ + NADH + (2S)-2-methyl-3-oxopropanoate  (cytosol)
   Genes: NC_011144_1_3649523_3651433 or NC_011144_1_1883576_1882701

Subsystem: androstenedione degradation II (anaerobic)